A KEGG organism pathway
Organism: Deinococcus superficialis VB343 (Prokaryotes > Bacteria > Deinococcota > Deinococcales)
The steps and any description are KEGG's general ones. This genome's genes are matched to them by orthology.
Only part of this genome's gene assignments is listed here.

Reaction sequence 1 (genes listed for only part of it):
1) D-Fructose 6-phosphate => D-Glucosamine 6-phosphate. Reaction R00768.
2) D-Glucosamine 6-phosphate => alpha-D-Glucosamine 1-phosphate. Reaction R02060.
3) alpha-D-Glucosamine 1-phosphate => N-Acetyl-alpha-D-glucosamine 1-phosphate. Acetyl-CoA + alpha-D-Glucosamine 1-phosphate <=> CoA + N-Acetyl-alpha-D-glucosamine 1-phosphate (R05332, EC 2.3.1.157). Catalysed by bifunctional UDP-N-acetylglucosamine pyrophosphorylase / glucosamine-1-phosphate N-acetyltransferase: glmU (ACINK0_09470).
4) N-Acetyl-alpha-D-glucosamine 1-phosphate => UDP-N-acetyl-alpha-D-glucosamine. UTP + N-Acetyl-alpha-D-glucosamine 1-phosphate <=> Diphosphate + UDP-N-acetyl-alpha-D-glucosamine (R00416, EC 2.7.7.23). Catalysed by bifunctional UDP-N-acetylglucosamine pyrophosphorylase / glucosamine-1-phosphate N-acetyltransferase: glmU.

Reaction sequence 2 (genes listed for only part of it):
1) alpha-D-Glucose => alpha-D-Glucose 6-phosphate. Polyphosphate + alpha-D-Glucose <=> Polyphosphate + alpha-D-Glucose 6-phosphate (R02189, EC 2.7.1.63). Catalysed by polyphosphate glucokinase: ppgK (ACINK0_09590).
2) alpha-D-Glucose 6-phosphate => D-Glucose 1-phosphate. D-Glucose 1-phosphate <=> alpha-D-Glucose 6-phosphate (R00959, EC 5.4.2.2). Catalysed by phosphoglucomutase: pgm (ACINK0_07435).
3) D-Glucose 1-phosphate => UDP-glucose. Reaction R00289.

Further reactions:
  UDP-glucose <=> UDP-alpha-D-galactose (R00291, EC 5.1.3.2). Catalysed by UDP-glucose 4-epimerase: galE (ACINK0_06175).

The pathway described above: Biosynthesis of nucleotide sugars - Deinococcus superficialis VB343
KEGG pathway dsj01250
Class: Pathway map

Modules complete in this genome:
  UDP-GlcNAc biosynthesis, prokaryotes, Fru-6P => UDP-GlcNAc (M00909)
  UDP-MurNAc biosynthesis, Fru-6P => UDP-MurNAc (M00995)
